Bacteroides_intestinalis (ChildrenGutMicrobialGEMs): Pyrimidine metabolism
Organism: Bacteroides intestinalis
54 reactions.

1. 2',3'-Cyclic CMP 3'-nucleotidohydrolase, EC 3.1.4.16
   H2O + 2',3'-Cyclic CMP → 3'-CMP  (cyrosol)

2. ATP:nucleoside-diphosphate phosphatransferase, EC 2.7.4.6
   ATP + UDP ⇌ ADP + UTP  (cyrosol)

3. UTP:ammonia ligase(ADP-forming), EC 6.3.4.2
   ATP + NH3 + UTP ⇌ 2 H+ + ADP + Phosphate + CTP  (cyrosol)

4. ATP:nucleoside-diphosphate phosphatransferase, EC 2.7.4.6
   ATP + CDP ⇌ ADP + CTP  (cyrosol)

5. Ribonucleotide reductase: CTP, EC 1.17.4.2
   trdrd + CTP → dCTP + trdox + H2O  (cyrosol)

6. dCTP:uridine 5'-phosphotransferase, EC 2.7.1.48
   Uridine + dCTP ⇌ UMP + dCDP  (cyrosol)

7. dGTP:uridine 5'-phosphotransferase, EC 2.7.1.48
   Uridine + dGTP ⇌ UMP + dGDP  (cyrosol)

8. dTTP:uridine 5'-phosphotransferase, EC 2.7.1.48
   Uridine + TTP ⇌ UMP + dTDP  (cyrosol)

9. UMP:pyrophosphate phosphoribosyltransferase, EC 2.4.2.9
   UMP + PPi ⇌ PRPP + Uracil  (cyrosol)

10. Uracil hydro-lyase (adding D-ribose 5-phosphate), EC 4.2.1.70
   ribose-5-phosphate + Uracil → H2O + Pseudouridine 5'-phosphate  (cyrosol)

11. deoxyuridine:orthophosphate 2-deoxy-D-ribosyltransferase, EC 2.4.2.1
   H+ + Phosphate + Deoxyuridine ⇌ deoxyribose-1-phosphate + Uracil  (cyrosol)

12. Orotidine-5'-phosphate:pyrophosphate phosphoribosyltransferase, EC 2.4.2.10
   PRPP + Orotate → PPi + Orotidylic acid  (cyrosol)

13. Orotidine-5'-phosphate carboxy-lyase, EC 4.1.1.23
   H+ + Orotidylic acid → UMP + CO2  (cyrosol)

14. Uridine 5'-monophosphate phosphohydrolase, EC 3.1.3.5
   UMP + H2O → H+ + Uridine + Phosphate  (cyrosol)

15. Cytidine aminohydrolase, EC 3.5.4.5
   H+ + H2O + Cytidine ⇌ Uridine + NH3  (cyrosol)

16. ITP:uridine 5'-phosphotransferase, EC 2.7.1.48
   Uridine + ITP ⇌ UMP + IDP  (cyrosol)

17. ITP:cytidine 5'-phosphotransferase, EC 2.7.1.48
   Cytidine + ITP ⇌ CMP + IDP  (cyrosol)

18. UTP:uridine 5'-phosphotransferase, EC 2.7.1.48
   Uridine + UTP ⇌ UMP + UDP  (cyrosol)

19. dUTP:uridine 5'-phosphotransferase, EC 2.7.1.48
   Uridine + dUTP ⇌ UMP + dUDP  (cyrosol)

20. dATP:uridine 5'-phosphotransferase, EC 2.7.1.48
   Uridine + dATP ⇌ UMP + dADP  (cyrosol)

21. ATP:uridine 5'-phosphotransferase, EC 2.7.1.48
   ATP + Uridine ⇌ ADP + UMP  (cyrosol)

22. GTP:uridine 5'-phosphotransferase, EC 2.7.1.48
   Uridine + GTP ⇌ UMP + GDP  (cyrosol)

23. dATP:cytidine 5'-phosphotransferase, EC 2.7.1.48
   Cytidine + dATP ⇌ CMP + dADP  (cyrosol)

24. dUTP:cytidine 5'-phosphotransferase, EC 2.7.1.48
   Cytidine + dUTP ⇌ CMP + dUDP  (cyrosol)

25. ATP:nucleoside-diphosphate phosphatransferase, EC 2.7.4.6
   ATP + dUDP ⇌ ADP + dUTP  (cyrosol)

26. dUTP nucleotidohydrolase, EC 3.6.1.19
   H2O + dUTP → PPi + dUMP  (cyrosol)

27. ATP:deoxyuridine 5'-phosphotransferase, EC 2.7.1.21
   ATP + Deoxyuridine ⇌ ADP + dUMP  (cyrosol)

28. 5,10-Methylenetetrahydrofolate:dUMP C-methyltransferase, EC 2.1.1.45
   dUMP + 5-10-Methylenetetrahydrofolate → dTMP + Dihydrofolate  (cyrosol)

29. ATP:thymidine 5'-phosphotransferase, EC 2.7.1.21
   ATP + Thymidine ⇌ ADP + dTMP  (cyrosol)

30. Thymidylate 5'-phosphohydrolase, EC 3.1.3.35
   H2O + dTMP → H+ + Phosphate + Thymidine  (cyrosol)

31. ATP:dTMP phosphotransferase, EC 2.7.4.12
   ATP + dTMP → ADP + dTDP  (cyrosol)
   Genes: unknown gene

32. dTTP:cytidine 5'-phosphotransferase, EC 2.7.1.48
   TTP + Cytidine ⇌ CMP + dTDP  (cyrosol)

33. ATP:nucleoside-diphosphate phosphatransferase, EC 2.7.4.6
   ATP + dTDP ⇌ ADP + TTP  (cyrosol)

34. 5'-nucleotidase (dUMP), EC 3.1.3.5
   H2O + dUMP → H+ + Phosphate + Deoxyuridine  (cyrosol)

35. dGTP:cytidine 5'-phosphotransferase, EC 2.7.1.48
   Cytidine + dGTP ⇌ CMP + dGDP  (cyrosol)

36. ATP:nucleoside-diphosphate phosphatransferase, EC 2.7.4.6
   ATP + dCDP ⇌ ADP + dCTP  (cyrosol)

37. dCTP:cytidine 5'-phosphotransferase, EC 2.7.1.48
   dCTP + Cytidine ⇌ dCDP + CMP  (cyrosol)

38. ATP:CMP phosphotransferase, EC 2.7.4.14
   ATP + dCMP ⇌ ADP + dCDP  (cyrosol)

39. TRDR, EC 1.6.4.5
   H+ + trdox + NADPH ⇌ trdrd + NADP  (cyrosol)

40. Ribonucleotide reductase: UTP, EC 1.17.4.2
   trdrd + UTP → trdox + H2O + dUTP  (cyrosol)

41. UTP:cytidine 5'-phosphotransferase, EC 2.7.1.48
   Cytidine + UTP ⇌ CMP + UDP  (cyrosol)

42. UTP:ammonia ligase(ADP-forming), EC 6.3.4.2
   ATP + H2O + L-Glutamine + UTP → 2 H+ + ADP + Phosphate + L-Glutamate + CTP  (cyrosol)

43. (S)-Dihydroorotate:oxygen oxidoreductase, EC 1.3.3.1
   O2 + S-Dihydroorotate → H2O2 + Orotate  (cyrosol)

44. Cytidine-5'-monophosphate phosphohydrolase, EC 3.1.3.5
   H2O + CMP → H+ + Cytidine + Phosphate  (cyrosol)

45. GTP:cytidine 5'-phosphotransferase, EC 2.7.1.-
   Cytidine + GTP ⇌ CMP + GDP  (cyrosol)

46. ATP:cytidine 5'-phosphotransferase, EC 2.7.1.-
   ATP + Cytidine ⇌ ADP + CMP  (cyrosol)

47. ATP:CMP phosphotransferase, EC 2.7.4.14
   ATP + CMP ⇌ ADP + CDP  (cyrosol)

48. 2',3'-Cyclic UMP 3'-nucleotidohydrolase, EC 3.1.4.16
   H2O + 2',3'-Cyclic UMP → 3'-UMP  (cyrosol)

49. 2'-Deoxycytidine 5'-monophosphate phosphohydrolase, EC 3.1.3.-
   H2O + dCMP → H+ + Phosphate + Deoxycytidine  (cyrosol)

50. Deoxycytidine aminohydrolase, EC 3.5.4.14
   H+ + H2O + Deoxycytidine → NH3 + Deoxyuridine  (cyrosol)

51. (S)-Dihydroorotate amidohydrolase, EC 3.5.2.3
   H2O + S-Dihydroorotate ⇌ H+ + N-Carbamoyl-L-aspartate  (cyrosol)

52. Carbon-dioxide:L-glutamine amido-ligase (ADP-forming,, EC 6.3.5.5
   2 ATP + H2O + L-Glutamine + H2CO3 → H+ + 2 ADP + Phosphate + L-Glutamate + Carbamoylphosphate  (cyrosol)

53. Carbamoyl-phosphate:L-aspartate carbamoyltransferase, EC 2.1.3.2
   L-Aspartate + Carbamoylphosphate → 2 H+ + Phosphate + N-Carbamoyl-L-aspartate  (cyrosol)

54. dCMP aminohydrolase, EC 3.5.4.12
   H+ + H2O + dCMP → NH3 + dUMP  (cyrosol)